One subsystem of Shigella flexneri 2a str. 301_GCF_000006925.2.seed (wupeng1998/PEAR), a genome-scale metabolic model of Shigella flexneri 2a str. 301: 3 reactions.
The model file names no subsystems; reactions are grouped by the subsystem or pathway that their identifiers have in BiGG, VMH, KEGG or MetaCyc, so a group may be only a fragment of its pathway.

1. GTP cyclohydrolase IV, EC 3.5.4.39
   H2O + GTP -> PPi + Formate + 2 H+ + (4R)-4-[(S)-(2-amino-4-oxo-3,4,7,8-tetrahydropteridin-6-yl)(hydroxy)methyl]-1,3,2-dioxaphospholan-2-olate 2-oxide  (cytosol)

2. 7,8-dihydroneopterin 2',3'-cyclic phosphate 2'-phosphodiesterase
   (4R)-4-[(S)-(2-amino-4-oxo-3,4,7,8-tetrahydropteridin-6-yl)(hydroxy)methyl]-1,3,2-dioxaphospholan-2-olate 2-oxide + H2O -> (1S,2R)-1-(2-amino-4-oxo-3,4,7,8-tetrahydropteridin-6-yl)-1,3-dihydroxypropan-2-yl phosphate + H+  (cytosol)

3. RXN-12358, EC 3.6.1.-
   H2O + (1S,2R)-1-(2-amino-4-oxo-3,4,7,8-tetrahydropteridin-6-yl)-1,3-dihydroxypropan-2-yl phosphate -> Phosphate + Dihydroneopterin  (cytosol)

Subsystem: 6-hydroxymethyl-dihydropterin diphosphate biosynthesis II (Methanocaldococcus)